Valine, leucine and isoleucine degradation in Methanosarcina barkeri (strain Fusaro / DSM 804)
Subsystem of Path2Models BMID000000141200, a genome-scale metabolic model of Methanosarcina barkeri (strain Fusaro / DSM 804). It holds 16 reactions and 15 genes.
The model assigns no subsystems; reactions are grouped by the KEGG pathway of their KEGG reaction, so a group may be only a fragment of its pathway. Arrows are two-way because the pipeline did not curate directions.

reaction | equation | compartment | EC | gene rule | PMID
MNXR2982_i: acetyl-CoA:acetoacetyl-CoA C-acetyltransferase (thioester-hydrolysing, carboxymethyl-forming) | H(+) + CoA + (3S)-3-hydroxy-3-methylglutaryl-CoA(5-) <=> acetoacetyl-CoA(4-) + H2O + acetyl-CoA(4-) | intracellular | 2.3.3.10, 4.1.3.5 | Mbar_A0551 | -
MNXR341_i: Acetyl-CoA:acetyl-CoA C-acetyltransferase | CoA + acetoacetyl-CoA(4-) <=> 2 acetyl-CoA(4-) | intracellular | 2.3.1.16, 2.3.1.9 | Mbar_A0550 | -
MNXR5949_i: L-Isoleucine:oxygen oxidoreductase (deaminating) | H2O + L-isoleucine zwitterion + dioxygen <=> NH4(+) + hydrogen peroxide + (S)-3-methyl-2-oxovalerate | intracellular | 1.4.3.2 | Mbar_A0576 | -
MNXR31743_i: L-Isoleucine:2-oxoglutarate aminotransferase | 2-oxoglutarate + L-isoleucine zwitterion <=> (S)-3-methyl-2-oxovalerate + L-glutamate | intracellular | 2.6.1.42, 2.6.1.67 | Mbar_A0576 | -
MNXR36525_i: (S)-3-methyl-2-oxopentanoate:ferredoxin oxidoreductase (decarboxylating; CoA-2-methylbutanoylating) | H(+) + CO(2) + 2 reduced ferredoxin + 2-methylbutanoyl-CoA <=> CoA + 2 oxidized ferredoxin + (S)-3-methyl-2-oxovalerate | intracellular | 1.2.7.7 | Mbar_A2173 or Mbar_A2174 or Mbar_A2175 | -
MNXR60447_i: R07603 | 2 H(+) + (S)-3-methyl-2-oxovalerate + Thiamine diphosphate <=> CO(2) + 2-Methyl-1-hydroxybutyl-TPP | intracellular | 1.2.4.4 | Mbar_A2696 | -
MNXR60448_i: R07604 | H(+) + [Dihydrolipoyllysine-residue (2-methylpropanoyl)transferase] S-(2-methylbutanoyl)dihydrolipoyllysine + Thiamine diphosphate <=> 2-Methyl-1-hydroxybutyl-TPP + Enzyme N6-(lipoyl)lysine | intracellular | 1.2.4.4 | Mbar_A2696 | -
MNXR60456_i: enzyme N6-(dihydrolipoyl)lysine:NAD+ oxidoreductase | H(+) + NADH(2-) + Enzyme N6-(lipoyl)lysine <=> dihydrolipoylprotein + NAD(+) | intracellular | 1.8.1.4 | Mbar_A2696 or Mbar_A2214 or Mbar_A2215 or Mbar_A0999 or Mbar_A1000 or Mbar_A1001 or Mbar_A1002 or Mbar_A3180 | -
MNXR59455_i: (S)-2-methylbutanoyl-CoA:enzyme N6-(dihydrolipoyl)lysine S-(2-methylbutanoyl)transferase | dihydrolipoylprotein + 2-methylbutanoyl-CoA <=> CoA + [Dihydrolipoyllysine-residue (2-methylpropanoyl)transferase] S-(2-methylbutanoyl)dihydrolipoyllysine | intracellular | 2.3.1.168 | Mbar_A2696 | -
MNXR15472_i: (S)-Methylmalonate semialdehyde:NAD+ oxidoreductase | H2O + NAD(+) + (S)-methylmalonate semialdehyde <=> 2 H(+) + NADH(2-) + methylmalonate(2-) | intracellular | 1.2.1.3 | Mbar_A2387 | -
MNXR5732_i: L-leucine:NAD+ oxidoreductase (deaminating) | H(+) + NADH(2-) + NH4(+) + 4-methyl-2-oxopentanoate <=> L-leucine zwitterion + H2O + NAD(+) | intracellular | 1.4.1.9 | Mbar_A0576 | -
MNXR31792_i: L-Leucine:2-oxoglutarate aminotransferase | 4-methyl-2-oxopentanoate + L-glutamate <=> L-leucine zwitterion + 2-oxoglutarate | intracellular | 2.6.1.42, 2.6.1.6, 2.6.1.67 | Mbar_A0576 | -
MNXR32586_i: L-Valine:2-oxoglutarate aminotransferase | 3-methyl-2-oxobutanoate + L-glutamate <=> L-valine zwitterion + 2-oxoglutarate | intracellular | 2.6.1.42, 2.6.1.6 | Mbar_A0576 | -
MNXR14818_i: L-Valine:NAD+ oxidoreductase(deaminating) | H(+) + NADH(2-) + NH4(+) + 3-methyl-2-oxobutanoate <=> L-valine zwitterion + H2O + NAD(+) | intracellular | 1.4.1.23, 1.4.1.9 | Mbar_A0576 | -
MNXR18221_i: 4-methyl-2-oxopentanoate:ferredoxin oxidoreductase (decarboxylating; CoA-3-methylbutanoylating) | H(+) + CO(2) + 2 reduced ferredoxin + isovaleryl-CoA <=> CoA + 2 oxidized ferredoxin + 4-methyl-2-oxopentanoate | intracellular | 1.2.7.7 | Mbar_A2173 or Mbar_A2174 or Mbar_A2175 | -
MNXR57134_i: 3-methyl-2-oxobutanoate:ferredoxin oxidoreductase (decarboxylating;CoA-2-methylpropanoylating) | H(+) + CO(2) + reduced ferredoxin + isobutyryl-CoA <=> CoA + oxidized ferredoxin + 3-methyl-2-oxobutanoate | intracellular | 1.2.7.7 | Mbar_A2173 or Mbar_A2174 or Mbar_A2175 | -